Cardiolipin Biosynthesis CL(i-13:0/i-12:0/i-14:0/a-21:0) (SMP0057032, PW057953)

Organism: Homo sapiens
Category: Metabolite Pathway / Disease

Reactions and transport
1. NADH + Dihydroxyacetone phosphate + Hydrogen Ion => NAD + Glycerol 3-phosphate; catalysed by Glycerol-3-phosphate dehydrogenase [NAD(+)], cytoplasmic (GPD1)
2. Isotridecanoyl-CoA + Glycerol 3-phosphate => Coenzyme A + LPA(i-13:0/0:0); catalysed by Glycerol-3-phosphate acyltransferase 1, mitochondrial (GPAM)
3. LPA(i-13:0/0:0) + Isododecanoyl-CoA => Coenzyme A + PA(i-13:0/i-12:0); catalysed by 1-acyl-sn-glycerol-3-phosphate acyltransferase epsilon (AGPAT5)
4. Cytidine triphosphate + PA(i-13:0/i-12:0) => CDP-DG(i-13:0/i-12:0) + Pyrophosphate; catalysed by Phosphatidate cytidylyltransferase 2 (CDS2); EC 2.7.7.41
5. CDP-DG(i-13:0/i-12:0) + Glycerol 3-phosphate => Cytidine monophosphate + PGP(i-13:0/i-12:0); catalysed by CDP-diacylglycerol--glycerol-3-phosphate 3-phosphatidyltransferase, mitochondrial (PGS1); EC 2.7.8.5
6. Water + PGP(i-13:0/i-12:0) => PG(i-13:0/i-12:0) + Phosphate; catalysed by Phosphatidylglycerophosphatase and protein-tyrosine phosphatase 1 (PTPMT1)
7. CDP-DG(i-14:0/a-21:0) + PG(i-13:0/i-12:0) => Cytidine monophosphate + CL(i-13:0/i-12:0/i-14:0/a-21:0); catalysed by Cardiolipin synthase (CRLS1)

Linked pathways
Glycolysis via Dihydroxyacetone phosphate

Proteins
Phosphatidate cytidylyltransferase 2 (CDS2, O95674); Cardiolipin synthase (CRLS1, Q9UJA2); CDP-diacylglycerol--glycerol-3-phosphate 3-phosphatidyltransferase, mitochondrial (PGS1, Q32NB8); Glycerol-3-phosphate acyltransferase 1, mitochondrial (GPAM, Q9HCL2); Glycerol-3-phosphate dehydrogenase [NAD(+)], cytoplasmic (GPD1, P21695); Phosphatidylglycerophosphatase and protein-tyrosine phosphatase 1 (PTPMT1, Q8WUK0); 1-acyl-sn-glycerol-3-phosphate acyltransferase epsilon (AGPAT5, Q9NUQ2)

Metabolites
CDP-DG(i-13:0/i-12:0); CDP-DG(i-14:0/a-21:0); CL(i-13:0/i-12:0/i-14:0/a-21:0); Coenzyme A; Cytidine monophosphate; Cytidine triphosphate; Dihydroxyacetone phosphate; Glycerol 3-phosphate; Hydrogen Ion; Isododecanoyl-CoA; Isotridecanoyl-CoA; LPA(i-13:0/0:0); NAD; NADH; PA(i-13:0/i-12:0); PG(i-13:0/i-12:0); PGP(i-13:0/i-12:0); Phosphate; Pyrophosphate; Water

Description
Cardiolipin (CL) is an important component of the inner mitochondrial membrane where it constitutes about 20% of the total lipid composition. It is essential for the optimal function of numerous enzymes that are involved in mitochondrial energy metabolism. (Wikipedia) Cardiolipin biosynthesis occurs mainly in the mitochondria, but there also exists an alternative synthesis route for CDP-diacylglycerol that takes place in the endoplasmic reticulum. This second route may supplement this pathway. All membrane-localized enzymes are coloured dark green in the image. First, dihydroxyacetone phosphate (or glycerone phosphate) from glycolysis is used by the cytosolic enzyme glycerol-3-phosphate dehydrogenase [NAD(+)] to synthesize sn-glycerol 3-phosphate. Second, the mitochondrial outer membrane enzyme glycerol-3-phosphate acyltransferase esterifies an acyl-group to the sn-1 position of sn-glycerol 3-phosphate to form 1-acyl-sn-glycerol 3-phosphate (lysophosphatidic acid or LPA). Third, the enzyme 1-acyl-sn-glycerol-3-phosphate acyltransferase converts LPA into phosphatidic acid (PA or 1,2-diacyl-sn-glycerol 3-phosphate) by esterifying an acyl-group to the sn-2 position of the glycerol backbone. PA is then transferred to the inner mitochondrial membrane to continue cardiolipin synthesis. Fourth, magnesium-dependent phosphatidate cytidylyltransferase catalyzes the conversion of PA into CDP-diacylglycerol. Fifth, CDP-diacylglycerol--glycerol-3-phosphate 3-phosphatidyltransferase synthesizes phosphatidylglycerophosphate (PGP). Sixth, phosphatidylglycerophosphatase and protein-tyrosine phosphatase dephosphorylates PGP to form phosphatidylglycerol (PG). Last, cardiolipin synthase catalyzes the synthesis of cardiolipin by transferring a phosphatidyl group from a second CDP-diacylglycerol to PG. It requires a divalent metal cation cofactor. Newly synthesized cardiolipins undergo remodeling, a process carried out by the enzyme tafazzin. A mutated tafazzin gene disrupts this post-synthetic remodeling and causes Barth syndrome (BTHS), an X-linked human disease (PMID: 16973164). BTHS patients seem to lack acyl specificity and consequently, many potential cardiolipin species can exist (PMID: 16226238).

References
PMID 16678169, PMID 21173190, PMID 22409430, PMID 18238778, PMID 16460752, PMID 24549054, PMID 7772607, PMID 14702039, PMID 17974005